One subsystem of NP_bin_55_pep (JianfengLiu1/Biohydrogen_GEMs_iMeta), a genome-scale metabolic model of an organism or community that the file does not name: 4 reactions and 2 genes.
The model file names no subsystems; reactions are grouped by the subsystem or pathway that their identifiers have in BiGG, VMH, KEGG or MetaCyc, so a group may be only a fragment of its pathway.

1. Adenosine 5'-phosphosulfate reductase;, EC 1.8.4.10
   Adenosine 5'-phosphosulfate + Reduced thioredoxin => AMP + 2 H+ + Sulfite + Oxidized thioredoxin  (cytosol)
   Genes: NP_bin_55_GM001109

2. Thiosulfate Reductase, EC 2.8.1.3
   Oxidized glutathione + Hydrogen sulfide + Sulfite => 2 Reduced glutathione + Thiosulfate  (cytosol)

3. PAPSSH, EC 3.6.2.2
   2 H+ + Adenosine 3',5'-bisphosphate + Sulfate <=> H2O + 3'-Phosphoadenylyl sulfate  (cytosol)

4. Sulfite reductase (menaquinol) periplasmic
   2 H+ [periplasm] + 3 Menaquinol 8 [cytosol] + Sulfite [periplasm] => 3 H2O [periplasm] + Hydrogen sulfide [periplasm] + 3 Menaquinone 8 [cytosol]
   Genes: NP_bin_55_GM000214

Genes: NP_bin_55_GM001109, NP_bin_55_GM000214

Subsystem: Sulfur metabolism